output_orthofinder_from_UTI89 (PaulineGHG/aucomana), a genome-scale metabolic model of an organism or community that the file does not name: subsystems with one or two reactions (part 6 of 6)

- S-adenosyl-L-methionine + uroporphyrinogen-III → H+ + S-adenosyl-L-homocysteine + precorrin-1 in the cytosol. hypothetical protein, encoded by (ECIAI1_3989) or (ECIAI1_1857).
- S-adenosyl-L-methionine + precorrin-1 → S-adenosyl-L-homocysteine + precorrin-2 in the cytosol. hypothetical protein, encoded by (ECIAI1_3989) or (ECIAI1_1857).
Subsystem: factor 430 biosynthesis

- methyl parathion + H2O → 4-nitrophenol + dimethylthiophosphate + 2 H+ in the cytosol. Phosphotriesterase-like protein, encoded by ECIAI1_3517.
Subsystem: methyl parathion degradation

- paraoxon + H2O → diethylphosphate + 4-nitrophenol + 2 H+ in the cytosol. Phosphotriesterase-like protein, encoded by ECIAI1_3517.
Subsystem: paraoxon degradation

- ethylphosphate + H2O → phosphate + ethanol in the cytosol. alkaline phosphatase precursor, encoded by ECIAI1_0382.
Subsystem: diethylphosphate degradation

- γ-glutamyl-isopropylamide + dioxygen + NAD(P)H + H+ → N-(γ-L-glutamyl)-L-alaninol + H2O + NAD(P)+ in the cytosol. putative ferredoxin, encoded by (ECIAI1_2286) or (ECIAI1_0046).
Subsystem: isopropylamine degradation

- itaconate + GTP + CoA → itaconyl-CoA + GDP + phosphate in the cytosol. succinyl-CoA synthetase, alpha subunit, encoded by ECIAI1_0702.
Subsystem: itaconate degradation

- (2E,6E)-farnesyl diphosphate + 5 isopentenyl diphosphate → all-trans-octaprenyl diphosphate + 5 diphosphate in the cytosol. octaprenyl diphosphate synthase, encoded by ECIAI1_3335.
Subsystem: octaprenyl diphosphate biosynthesis

- (2E,6E)-farnesyl diphosphate + 8 isopentenyl diphosphate → di-trans,octa-cis-undecaprenyl diphosphate + 8 diphosphate in the cytosol. subunit of undecaprenyl diphosphate synthase, encoded by ECIAI1_0172.
Subsystem: di-trans,poly-cis-undecaprenyl phosphate biosynthesis

- S-adenosyl-L-methionine + demethylmenaquinol-7 → menaquinol-7 + S-adenosyl-L-homocysteine + H+ in the cytosol. ubiquinone/menaquinone biosynthesis methyltransferase ubiE, encoded by ECIAI1_4028.
Subsystem: menaquinol-7 biosynthesis

- S-adenosyl-L-methionine + demethylmenaquinol-6 → menaquinol-6 + S-adenosyl-L-homocysteine + H+ in the cytosol. ubiquinone/menaquinone biosynthesis methyltransferase ubiE, encoded by ECIAI1_4028.
Subsystem: menaquinol-6 biosynthesis

- FMN + NADH + 2 H+ → FMNH2 + NAD+ in the cytosol. FMN reductase, encoded by ECIAI1_0978.
Subsystem: dibenzothiophene desulfurization

- a (3R)-3-hydroxydodecanoyl-[acp] → a (2E)-dodec-2-enoyl-[acp] + H2O in the cytosol. 3-hydroxydecanoyl-[acyl-carrier-protein] dehydratase, encoded by ECIAI1_0995.
Subsystem: oleate biosynthesis IV (anaerobic)

- palmitate + CoA + ATP → diphosphate + AMP + palmitoyl-CoA in the cytosol. long chain fatty acid CoA-ligase, encoded by (ECIAI1_2702) or (ECIAI1_1874).
Subsystem: stearate biosynthesis I (animals and fungi)

- palmitate + CoA + ATP → diphosphate + AMP + palmitoyl-CoA in the cytosol. long chain fatty acid CoA-ligase, encoded by (ECIAI1_2702) or (ECIAI1_1874).
Subsystem: ceramide and sphingolipid recycling and degradation (yeast)

- palmitate + CoA + ATP → diphosphate + AMP + palmitoyl-CoA in the cytosol. long chain fatty acid CoA-ligase, encoded by (ECIAI1_2702) or (ECIAI1_1874).
Subsystem: sphingosine and sphingosine-1-phosphate metabolism

- oleate + CoA + ATP → oleoyl-CoA + AMP + diphosphate in the cytosol. long chain fatty acid CoA-ligase, encoded by (ECIAI1_2702) or (ECIAI1_1874).
Subsystem: linoleate biosynthesis II (animals)

- oleate + CoA + ATP → oleoyl-CoA + AMP + diphosphate in the cytosol. long chain fatty acid CoA-ligase, encoded by (ECIAI1_2702) or (ECIAI1_1874).
Subsystem: oleate biosynthesis I (plants)

- a (3R)-3-hydroxydecanoyl-[acp] → a (2E)-dec-2-enoyl-[acp] + H2O in the cytosol. 3-hydroxydecanoyl-[acyl-carrier-protein] dehydratase, encoded by ECIAI1_0995.
Subsystem: (5Z)-dodecenoate biosynthesis I

- H2O + NAD+ + dimethyl(3-oxopropyl)sulfanium → dimethylsulfoniopropanoate + NADH + 2 H+ in the cytosol. putative betaine aldehyde dehydrogenase, encoded by ECIAI1_1440.
Subsystem: dimethylsulfoniopropanoate biosynthesis I (Wollastonia)

- H2O + NAD+ + dimethyl(3-oxopropyl)sulfanium → dimethylsulfoniopropanoate + NADH + 2 H+ in the cytosol. putative betaine aldehyde dehydrogenase, encoded by ECIAI1_1440.
Subsystem: dimethylsulfoniopropanoate biosynthesis II (Spartina)

- (25S)-3α,7α,12α-trihydroxy-5β-cholestanoyl-CoA ⇌ (25R)-3α,7α,12α-trihydroxy-5β-cholestanoyl-CoA in the cytosol. hypothetical protein YfdE, encoded by ECIAI1_2436.
- (25S)-3α,7α-dihydroxy-5β-cholestanoyl-CoA ⇌ (25R)-3α,7α-dihydroxy-5β-cholestanoyl-CoA in the cytosol. hypothetical protein YfdE, encoded by ECIAI1_2436.
Subsystem: bile acid biosynthesis, neutral pathway

- arsenate + glutathione + a glutaredoxin dithiol + 2 H+ → arsenous acid + a [glutaredoxin]-glutathione disulfide + H2O in the cytosol. arsenate reductase, encoded by (ECIAI1_3783) or (ECIAI1_3650).
Subsystem: arsenic detoxification (plants)

- arsenate + glutathione + a glutaredoxin dithiol + 2 H+ → arsenous acid + a [glutaredoxin]-glutathione disulfide + H2O in the cytosol. arsenate reductase, encoded by (ECIAI1_3783) or (ECIAI1_3650).
Subsystem: arsenic detoxification (yeast)

- arsenate + glutathione + a glutaredoxin dithiol + 2 H+ → arsenous acid + a [glutaredoxin]-glutathione disulfide + H2O in the cytosol. arsenate reductase, encoded by (ECIAI1_3783) or (ECIAI1_3650).
Subsystem: arsenate detoxification III

- 2-chloro-cis-dienelactone + H2O → H+ + 2-chloromaleylacetate in the cytosol. putative enzyme, encoded by (ECIAI1_4025) or (ECIAI1_3149).
Subsystem: 3,5-dichlorocatechol degradation

- trans-dienelactone + H2O → H+ + 2-maleylacetate in the cytosol. putative enzyme, encoded by (ECIAI1_4025) or (ECIAI1_3149).
Subsystem: 3-chlorocatechol degradation I (ortho)

- 5-chloro-trans-dienelactone + H2O → 5-chloromaleylacetate + H+ in the cytosol. putative enzyme, encoded by (ECIAI1_4025) or (ECIAI1_3149).
Subsystem: 4,5-dichlorocatechol degradation

- 2,5-dichloro-trans-dienelactone + H2O → 2,5-dichloromaleylacetate + H+ in the cytosol. putative enzyme, encoded by (ECIAI1_4025) or (ECIAI1_3149).
Subsystem: 3,4,6-trichlorocatechol degradation

- acetyl-CoA + spermine → N1-acetylspermine + CoA + H+ in the cytosol. spermidine N(1)-acetyltransferase, encoded by ECIAI1_1634.
- acetyl-CoA + spermidine → N1-acetylspermidine + H+ + CoA in the cytosol. spermidine N(1)-acetyltransferase, encoded by ECIAI1_1634.
Subsystem: spermine and spermidine degradation I

- N-acetyl-β-neuraminate 9-phosphate + H2O → N-acetyl-β-neuraminate + phosphate in the cytosol. conserved hypothetical protein, encoded by ECIAI1_3346.
Subsystem: CMP-N-acetylneuraminate biosynthesis I (eukaryotes)

- a guanine34 in tRNA + preQ1 → a 7-aminomethyl-7-deazaguanosine34 in tRNA + guanine in the cytosol. tRNA-guanine transglycosylase, encoded by ECIAI1_0406.
- S-adenosyl-L-methionine + a 7-aminomethyl-7-deazaguanosine34 in tRNA → an epoxyqueuosine34 in tRNA + adenine + L-methionine + H+ in the cytosol. probable S-adenosylmethionine:tRNA ribosyltransferase-isomerase, encoded by ECIAI1_0405.
Subsystem: queuosine biosynthesis III (queuosine salvage)

- a guanine34 in tRNA + preQ1 → a 7-aminomethyl-7-deazaguanosine34 in tRNA + guanine in the cytosol. tRNA-guanine transglycosylase, encoded by ECIAI1_0406.
- S-adenosyl-L-methionine + a 7-aminomethyl-7-deazaguanosine34 in tRNA → an epoxyqueuosine34 in tRNA + adenine + L-methionine + H+ in the cytosol. probable S-adenosylmethionine:tRNA ribosyltransferase-isomerase, encoded by ECIAI1_0405.
Subsystem: queuosine biosynthesis

- formyl-CoA + oxalate ⇌ formate + oxalyl-CoA in the cytosol. formyl-coenzyme A transferase monomer, encoded by ECIAI1_2439.
Subsystem: oxalate degradation II

- (1S,2R)-1-C-(indol-3-yl)glycerol 3-phosphate ⇌ indole + D-glyceraldehyde 3-phosphate in the cytosol. tryptophan synthase, encoded by (ECIAI1_1281) or (ECIAI1_1280).
Subsystem: DIBOA-glucoside biosynthesis

- MoO2-molybdopterin cofactor + GTP + H+ → guanylyl molybdenum cofactor + diphosphate in the cytosol. molybdopterin-guanine dinucleotide biosynthesis protein B, encoded by (ECIAI1_4056) or (ECIAI1_4055).
Subsystem: guanylyl molybdenum cofactor biosynthesis

- taurine + 2-oxoglutarate + dioxygen → H+ + sulfite + 2-aminoacetaldehyde + succinate + CO2 in the cytosol. alpha-ketoglutarate-dependent taurine dioxygenase, encoded by ECIAI1_0367.
Subsystem: taurine degradation IV

- L-cysteine + an [L-cysteine desulfurase]-L-cysteine → L-alanine + an [L-cysteine desulfurase]-S-sulfanyl-L-cysteine in the cytosol. subunit of selenocysteine lyase, L-selenocysteine lyase (and L-cysteine desulfurase) monomer, encoded by (ECIAI1_2582) or (ECIAI1_1732).
Subsystem: tRNA-uridine 2-thiolation (yeast mitochondria)

- L-cysteine + an [L-cysteine desulfurase]-L-cysteine → L-alanine + an [L-cysteine desulfurase]-S-sulfanyl-L-cysteine in the cytosol. subunit of selenocysteine lyase, L-selenocysteine lyase (and L-cysteine desulfurase) monomer, encoded by (ECIAI1_2582) or (ECIAI1_1732).
Subsystem: tRNA-uridine 2-thiolation (thermophilic bacteria)

- L-cysteine + an [L-cysteine desulfurase]-L-cysteine → L-alanine + an [L-cysteine desulfurase]-S-sulfanyl-L-cysteine in the cytosol. subunit of selenocysteine lyase, L-selenocysteine lyase (and L-cysteine desulfurase) monomer, encoded by (ECIAI1_2582) or (ECIAI1_1732).
Subsystem: tRNA-uridine 2-thiolation (cytoplasmic)

- L-cysteine + an [L-cysteine desulfurase]-L-cysteine → L-alanine + an [L-cysteine desulfurase]-S-sulfanyl-L-cysteine in the cytosol. subunit of selenocysteine lyase, L-selenocysteine lyase (and L-cysteine desulfurase) monomer, encoded by (ECIAI1_2582) or (ECIAI1_1732).
Subsystem: L-alanine biosynthesis III

- L-cysteine + an [L-cysteine desulfurase]-L-cysteine → L-alanine + an [L-cysteine desulfurase]-S-sulfanyl-L-cysteine in the cytosol. subunit of selenocysteine lyase, L-selenocysteine lyase (and L-cysteine desulfurase) monomer, encoded by (ECIAI1_2582) or (ECIAI1_1732).
Subsystem: molybdopterin biosynthesis

- L-cysteine + an [L-cysteine desulfurase]-L-cysteine → L-alanine + an [L-cysteine desulfurase]-S-sulfanyl-L-cysteine in the cytosol. subunit of selenocysteine lyase, L-selenocysteine lyase (and L-cysteine desulfurase) monomer, encoded by (ECIAI1_2582) or (ECIAI1_1732).
- S-adenosyl-L-methionine + a 5-(aminomethyl)-2-thiouridine34 in tRNA → S-adenosyl-L-homocysteine + a 5-[(methylamino)methyl]-2-thiouridine34 in tRNA + H+ in the cytosol. thiamine biosynthesis protein ThiI, encoded by (ECIAI1_0423) or (ECIAI1_1171).
Subsystem: tRNA-uridine 2-thiolation and selenation (bacteria)

- L-cysteine + an [L-cysteine desulfurase]-L-cysteine → L-alanine + an [L-cysteine desulfurase]-S-sulfanyl-L-cysteine in the cytosol. subunit of selenocysteine lyase, L-selenocysteine lyase (and L-cysteine desulfurase) monomer, encoded by (ECIAI1_2582) or (ECIAI1_1732).
Subsystem: tRNA-uridine 2-thiolation (mammalian mitochondria)

- formate + an oxidized hydrogenase 3 → CO2 + a reduced hydrogenase 3 in the cytosol. formate hydrogenlyase subunit 7, encoded by (ECIAI1_2817) or (ECIAI1_2818) or (ECIAI1_2815) or (ECIAI1_2816) or (ECIAI1_2813) or (ECIAI1_2814).
Subsystem: methanol oxidation to carbon dioxide

- nitrate [cytosol] + 2 H+ [cytosol] + a menaquinol [cytosol] → nitrite [cytosol] + H2O [cytosol] + a menaquinone [cytosol] + 2 H+ [extracellular]. cytochrome c protein, subunit of nitrate reductase, periplasmic, encoded by (ECIAI1_2284) or (ECIAI1_2289) or (ECIAI1_2286) or (ECIAI1_2285) or (ECIAI1_2288) or (ECIAI1_2290) or (ECIAI1_1247) or (ECIAI1_1250) or (ECIAI1_1249) or (ECIAI1_1469) or (ECIAI1_1248) or (ECIAI1_1468) or (ECIAI1_1471) or (ECIAI1_1470).
Subsystem: nitrate reduction VIII (dissimilatory)

- H2 + an oxidized unknown electron carrier ⇌ a reduced unknown two electron carrier in the cytosol. probable Ni/Fe-hydrogenase 1 B-type cytochrome subunit, encoded by ECIAI1_1015.
Subsystem: hydrogen oxidation I (aerobic)

- D-sedoheptulose 7-phosphate → D-glycero-D-manno-heptose 7-phosphate in the cytosol. phosphoheptose isomerase, encoded by ECIAI1_0262.
Subsystem: GDP-D-glycero-alpha-D-manno-heptose biosynthesis

- acetyl-CoA + a [carboxyl-carrier protein dimer]-N6-carboxybiotinyl-L-lysine → malonyl-CoA + a [biotin carboxyl-carrier-protein dimer]-N6-biotinyl-L-lysine in the cytosol. acetyl-CoA carboxylase, carboxytransferase component, alpha subunit, encoded by (ECIAI1_2393) or (ECIAI1_0185).
Subsystem: candicidin biosynthesis

- a [lipoyl-carrier protein]-L-lysine + octanoate + ATP → a [lipoyl-carrier protein] N6-octanoyl-L-lysine + AMP + diphosphate + H+ in the cytosol. lipoate-protein ligase A, encoded by ECIAI1_4609.
Subsystem: lipoate biosynthesis and incorporation II

- α-D-Kdo-(2→4)-α-D-Kdo-(2→6)-lipid A (E. coli) + ADP-L-glycero-β-D-manno-heptose → heptosyl-Kdo2-lipid A + ADP + H+ in the cytosol. Lipopolysaccharide heptosyltransferase-1, encoded by ECIAI1_3793.
- UDP-α-D-glucose + galactosyl-(glucosyl)2-(heptosyl)3-Kdo2-lipid A-bisphosphate → galactosyl-(glucosyl)3-(heptosyl)3-Kdo2-lipid A-bisphosphate + UDP + H+ in the cytosol. lipopolysaccharide 1,2-glucosyltransferase, encoded by ECIAI1_3798.
Subsystem: lipid A-core biosynthesis (E. coli K-12)

- hydrogencarbonate + H+ ⇌ CO2 + H2O in the cytosol. carnitine operon protein CaiE, encoded by (ECIAI1_0124) or (ECIAI1_0037) or (ECIAI1_1227).
Subsystem: cyanate degradation

- L-alanyl-γ-D-glutamyl-meso-2,6-diaminopimeloyl-D-alanine + H2O → L-alanyl-γ-D-glutamyl-meso-diaminopimelate + D-alanine in the cytosol. muramoyltetrapeptide carboxypeptidase, encoded by ECIAI1_1210.
Subsystem: muropeptide degradation

- a menaquinone [cytosol] + 2 H+ [cytosol] + H2 [extracellular] ⇌ a menaquinol [cytosol] + 2 H+ [extracellular]. hydrogen:menaquinone oxidoreductase, encoded by (ECIAI1_1015) or (ECIAI1_3144) or (ECIAI1_3145) or (ECIAI1_3143).
Subsystem: hydrogen to trimethylamine N-oxide electron transfer

- a ubiquinone + sn-glycerol 3-phosphate → an ubiquinol + glycerone phosphate in the cytosol. sn-glycerol 3-phosphate:ubiquinone oxidoreductase, encoded by (ECIAI1_2321) or (ECIAI1_2320) or (ECIAI1_2319) or (ECIAI1_3569).
- dioxygen [cytosol] + 5 H+ [cytosol] + 2 an ubiquinol [cytosol] → 2 H2O [cytosol] + 2 a ubiquinone [cytosol] + 5 H+ [extracellular]. cytochrome o ubiquinol oxidase C subunit, encoded by (ECIAI1_0432) or (ECIAI1_0431).
Subsystem: glycerol-3-phosphate to cytochrome bo oxidase electron transfer

- 2 an ubiquinol [cytosol] + dioxygen [cytosol] + 4 H+ [cytosol] → 2 a ubiquinone [cytosol] + 4 H+ [extracellular] + 2 H2O [cytosol]. cytochrome d terminal oxidase, encoded by (ECIAI1_0708) or (ECIAI1_1020) or (ECIAI1_1019) or (ECIAI1_0709).
- a ubiquinone + succinate → an ubiquinol + fumarate in the cytosol. aromatic amino acid transport protein AroP, encoded by (ECIAI1_4390) or (ECIAI1_0109) or (ECIAI1_4388) or (ECIAI1_0696) or (ECIAI1_0697) or (ECIAI1_0698) or (ECIAI1_4389) or (ECIAI1_0695).
Subsystem: succinate to cytochrome bd oxidase electron transfer

- 2 an ubiquinol [cytosol] + dioxygen [cytosol] + 4 H+ [cytosol] → 2 a ubiquinone [cytosol] + 4 H+ [extracellular] + 2 H2O [cytosol]. cytochrome d terminal oxidase, encoded by (ECIAI1_0708) or (ECIAI1_1020) or (ECIAI1_1019) or (ECIAI1_0709).
Subsystem: NADH to cytochrome bd oxidase electron transfer II

- 2 an ubiquinol [cytosol] + dioxygen [cytosol] + 4 H+ [cytosol] → 2 a ubiquinone [cytosol] + 4 H+ [extracellular] + 2 H2O [cytosol]. cytochrome d terminal oxidase, encoded by (ECIAI1_0708) or (ECIAI1_1020) or (ECIAI1_1019) or (ECIAI1_0709).
Subsystem: pyruvate to cytochrome bd oxidase electron transfer

- dioxygen [cytosol] + 5 H+ [cytosol] + 2 an ubiquinol [cytosol] → 2 H2O [cytosol] + 2 a ubiquinone [cytosol] + 5 H+ [extracellular]. cytochrome o ubiquinol oxidase C subunit, encoded by (ECIAI1_0432) or (ECIAI1_0431).
- a ubiquinone + succinate → an ubiquinol + fumarate in the cytosol. aromatic amino acid transport protein AroP, encoded by (ECIAI1_4390) or (ECIAI1_0109) or (ECIAI1_4388) or (ECIAI1_0696) or (ECIAI1_0697) or (ECIAI1_0698) or (ECIAI1_4389) or (ECIAI1_0695).
Subsystem: succinate to cytochrome bo oxidase electron transfer

- dioxygen [cytosol] + 5 H+ [cytosol] + 2 an ubiquinol [cytosol] → 2 H2O [cytosol] + 2 a ubiquinone [cytosol] + 5 H+ [extracellular]. cytochrome o ubiquinol oxidase C subunit, encoded by (ECIAI1_0432) or (ECIAI1_0431).
Subsystem: proline to cytochrome bo oxidase electron transfer

- dioxygen [cytosol] + 5 H+ [cytosol] + 2 an ubiquinol [cytosol] → 2 H2O [cytosol] + 2 a ubiquinone [cytosol] + 5 H+ [extracellular]. cytochrome o ubiquinol oxidase C subunit, encoded by (ECIAI1_0432) or (ECIAI1_0431).
Subsystem: NADH to cytochrome bo oxidase electron transfer II

- dioxygen [cytosol] + 5 H+ [cytosol] + 2 an ubiquinol [cytosol] → 2 H2O [cytosol] + 2 a ubiquinone [cytosol] + 5 H+ [extracellular]. cytochrome o ubiquinol oxidase C subunit, encoded by (ECIAI1_0432) or (ECIAI1_0431).
Subsystem: pyruvate to cytochrome bo oxidase electron transfer

- dioxygen [cytosol] + 5 H+ [cytosol] + 2 an ubiquinol [cytosol] → 2 H2O [cytosol] + 2 a ubiquinone [cytosol] + 5 H+ [extracellular]. cytochrome o ubiquinol oxidase C subunit, encoded by (ECIAI1_0432) or (ECIAI1_0431).
Subsystem: D-lactate to cytochrome bo oxidase electron transfer

- (2E,5Z)-tetradecenoyl-CoA ⇌ (3E,5Z)-tetradeca-3,5-dienoyl-CoA in the cytosol. multifunctional protein; 3-hydroxyacyl-CoA dehydrogenase, encoded by ECIAI1_4039.
- (3E,5Z)-tetradeca-3,5-dienoyl-CoA + H2O → H+ + (3E,5Z)-tetradecadienoate + CoA in the cytosol. Acyl-CoA thioesterase II, encoded by ECIAI1_0456.
Subsystem: oleate beta-oxidation (thioesterase-dependent, yeast)

- D-ribofuranose 5-phosphate + uracil ⇌ pseudouridine 5'-phosphate + H2O in the cytosol. ribosomal small subunit pseudouridine synthase A, encoded by (ECIAI1_2717) or (ECIAI1_1173) or (ECIAI1_3316) or (ECIAI1_2265) or (ECIAI1_2846) or (ECIAI1_1287) or (ECIAI1_4244) or (ECIAI1_2395) or (ECIAI1_2900) or (ECIAI1_1121) or (ECIAI1_0058).
Subsystem: pseudouridine degradation

- an adenosine37 in tRNA + prenyl diphosphate → N6-(3-methylbut-2-en-1-yl)-adenosine37 in tRNA + diphosphate in the cytosol. delta(2)-isopentenylpyrophosphate tRNA-adenosine transferase, encoded by ECIAI1_4404.
Subsystem: cis-zeatin biosynthesis

- a ubiquinone [cytosol] + D-glucopyranose [extracellular] → an ubiquinol [cytosol] + D-glucono-1,5-lactone [extracellular]. glucose dehydrogenase, encoded by ECIAI1_0122.
Subsystem: glucose degradation (oxidative)

- nitrite + 3 NAD(P)H + 5 H+ → ammonium + 3 NAD(P)+ + 2 H2O in the cytosol. nitrite reductase [NAD(P)H], encoded by (ECIAI1_3505) or (ECIAI1_3504).
Subsystem: alkylnitronates degradation

- N-monoacetylchitobiose 6'-phosphate + H2O → N-acetyl-D-glucosamine 6-phosphate + D-glucosamine in the cytosol. 6-phospho-beta-glucosidase, encoded by (ECIAI1_2808) or (ECIAI1_1546) or (ECIAI1_1794) or (ECIAI1_3020) or (ECIAI1_3901).
Subsystem: chitobiose degradation

- an ubiquinol [cytosol] + 2 H+ [cytosol] + nitrate [cytosol] → a ubiquinone [cytosol] + 2 H+ [extracellular] + nitrite [cytosol] + H2O [cytosol]. cytochrome c protein, subunit of nitrate reductase, periplasmic, encoded by (ECIAI1_2284) or (ECIAI1_2289) or (ECIAI1_2286) or (ECIAI1_2285) or (ECIAI1_2288) or (ECIAI1_2290) or (ECIAI1_1247) or (ECIAI1_1250) or (ECIAI1_1249) or (ECIAI1_1469) or (ECIAI1_1248) or (ECIAI1_1468) or (ECIAI1_1471) or (ECIAI1_1470).
Subsystem: nitrate reduction VIIIb (dissimilatory)

- a protein with a disulfide bond + a glutaredoxin dithiol → a protein with reduced L-cysteine residues + an oxidized glutaredoxin in the cytosol. glutaredoxin 2, encoded by (ECIAI1_1099) or (ECIAI1_3783) or (ECIAI1_1202).
Subsystem: glutathione-glutaredoxin redox reactions

- xanthine + H2O + NAD+ ⇌ urate + NADH + H+ in the cytosol. xanthine dehydrogenase, molybdenum binding subunit, encoded by (ECIAI1_2987) or (ECIAI1_2988) or (ECIAI1_2986) or (ECIAI1_2995).
- xanthine + H2O + dioxygen → urate + hydrogen peroxide in the cytosol. possible hypoxanthine oxidase XdhD, encoded by ECIAI1_3001.
Subsystem: caffeine degradation III (bacteria, via demethylation)

- xanthine + H2O + NAD+ ⇌ urate + NADH + H+ in the cytosol. xanthine dehydrogenase, molybdenum binding subunit, encoded by (ECIAI1_2987) or (ECIAI1_2988) or (ECIAI1_2986) or (ECIAI1_2995).
- xanthine + H2O + dioxygen → urate + hydrogen peroxide in the cytosol. possible hypoxanthine oxidase XdhD, encoded by ECIAI1_3001.
Subsystem: theophylline degradation

- an octanoyl-[acp] + a [lipoyl-carrier protein]-L-lysine → a [lipoyl-carrier protein] N6-octanoyl-L-lysine + a soluble [acyl-carrier protein] + H+ in the cytosol. lipoate-protein ligase B, encoded by ECIAI1_0613.
Subsystem: lipoate biosynthesis and incorporation I

- succinate [extracellular] + a plastoquinone [cytosol] → fumarate [extracellular] + a plastoquinol [cytosol]. aromatic amino acid transport protein AroP, encoded by (ECIAI1_4390) or (ECIAI1_0109) or (ECIAI1_4388) or (ECIAI1_0696) or (ECIAI1_0697) or (ECIAI1_0698) or (ECIAI1_4389) or (ECIAI1_0695).
Subsystem: succinate to plastoquinol oxidase

- succinate [extracellular] + a plastoquinone [cytosol] → fumarate [extracellular] + a plastoquinol [cytosol]. aromatic amino acid transport protein AroP, encoded by (ECIAI1_4390) or (ECIAI1_0109) or (ECIAI1_4388) or (ECIAI1_0696) or (ECIAI1_0697) or (ECIAI1_0698) or (ECIAI1_4389) or (ECIAI1_0695).
- 4 a reduced plastocyanin [cytosol] + dioxygen [extracellular] + 8 H+ [extracellular] → 4 H+ [cytosol] + 4 an oxidized plastocyanin [cytosol] + 2 H2O [extracellular]. hypothetical protein YjiJ, encoded by ECIAI1_4549.
Subsystem: succinate to cytochrome c oxidase via plastocyanin

- S-adenosyl-L-methionine + zymosterol → H+ + S-adenosyl-L-homocysteine + fecosterol in the cytosol. hypothetical protein, encoded by ECIAI1_1957.
Subsystem: ergosterol biosynthesis I

- leukotriene-C4 + a proteinogenic amino acid → an α-(γ-L-glutamyl)-L-amino acid + leukotriene-D4 in the cytosol. gamma-glutamyltranspeptidase precursor, encoded by ECIAI1_3591.
Subsystem: leukotriene biosynthesis

- (indol-3-yl)acetamide + H2O → (indol-3-yl)acetate + ammonium in the cytosol. putative amidase, encoded by (ECIAI1_0609) or (ECIAI1_4419) or (ECIAI1_3185).
Subsystem: indole-3-acetate biosynthesis III (bacteria)

- (indol-3-yl)acetamide + H2O → (indol-3-yl)acetate + ammonium in the cytosol. putative amidase, encoded by (ECIAI1_0609) or (ECIAI1_4419) or (ECIAI1_3185).
Subsystem: indole-3-acetate biosynthesis IV (bacteria)

- ATP + H2O + L-methionine → S-adenosyl-L-methionine + phosphate + diphosphate in the cytosol. S-adenosylmethionine synthetase, encoded by ECIAI1_3075.
Subsystem: 2'-deoxymugineic acid phytosiderophore biosynthesis

- ATP + H2O + L-methionine → S-adenosyl-L-methionine + phosphate + diphosphate in the cytosol. S-adenosylmethionine synthetase, encoded by ECIAI1_3075.
Subsystem: S-adenosyl-L-methionine biosynthesis

- ATP + H2O + L-methionine → S-adenosyl-L-methionine + phosphate + diphosphate in the cytosol. S-adenosylmethionine synthetase, encoded by ECIAI1_3075.
Subsystem: L-methionine degradation I (to L-homocysteine)

- ATP + H2O + L-methionine → S-adenosyl-L-methionine + phosphate + diphosphate in the cytosol. S-adenosylmethionine synthetase, encoded by ECIAI1_3075.
Subsystem: ethylene biosynthesis I (plants)

- S-adenosyl-L-methionine + H+ → CO2 + S-adenosyl 3-(methylsulfanyl)propylamine in the cytosol. S-adenosylmethionine decarboxylase proenzyme, encoded by ECIAI1_0118.
Subsystem: spermine biosynthesis

- S-adenosyl-L-methionine + H+ → CO2 + S-adenosyl 3-(methylsulfanyl)propylamine in the cytosol. S-adenosylmethionine decarboxylase proenzyme, encoded by ECIAI1_0118.
- putrescine + S-adenosyl 3-(methylsulfanyl)propylamine ⇌ H+ + spermidine + S-methyl-5'-thioadenosine in the cytosol. spermidine synthase, encoded by ECIAI1_0119.
Subsystem: spermidine biosynthesis I

- D-sedoheptulose 1,7-bisphosphate ⇌ glycerone phosphate + D-erythrose 4-phosphate in the cytosol. hypothetical protein, encoded by (ECIAI1_2170) or (ECIAI1_2171) or (ECIAI1_3045).
Subsystem: sedoheptulose bisphosphate bypass

- L-serine + acetyl-CoA → O-acetyl-L-serine + CoA in the cytosol. serine acetyltransferase, encoded by ECIAI1_3780.
Subsystem: D-cycloserine biosynthesis

- L-serine + acetyl-CoA → O-acetyl-L-serine + CoA in the cytosol. serine acetyltransferase, encoded by ECIAI1_3780.
Subsystem: N-3-oxalyl-L-2,3-diaminopropanoate biosynthesis

- D-sorbitol 6-phosphate + NAD+ ⇌ keto-D-fructose 6-phosphate + NADH + H+ in the cytosol. sorbitol-6-phosphate 2-dehydrogenase, encoded by ECIAI1_2797.
Subsystem: L-sorbose degradation

- D-sorbitol 6-phosphate + NAD+ ⇌ keto-D-fructose 6-phosphate + NADH + H+ in the cytosol. sorbitol-6-phosphate 2-dehydrogenase, encoded by ECIAI1_2797.
Subsystem: D-sorbitol degradation II

- H+ + ATP + sulfate ⇌ adenosine 5'-phosphosulfate + diphosphate in the cytosol. sulfate adenylyltransferase, encoded by (ECIAI1_2853) or (ECIAI1_2854).
- sulfite + 3 NADPH + 5 H+ → hydrogen sulfide + 3 H2O + 3 NADP+ in the cytosol. sulfite reductase, encoded by (ECIAI1_2867) or (ECIAI1_2868).
Subsystem: assimilatory sulfate reduction III

- H+ + ATP + sulfate ⇌ adenosine 5'-phosphosulfate + diphosphate in the cytosol. sulfate adenylyltransferase, encoded by (ECIAI1_2853) or (ECIAI1_2854).
Subsystem: assimilatory sulfate reduction II

- H+ + ATP + sulfate ⇌ adenosine 5'-phosphosulfate + diphosphate in the cytosol. sulfate adenylyltransferase, encoded by (ECIAI1_2853) or (ECIAI1_2854).
Subsystem: sulfite oxidation III

- 2 superoxide + 2 H+ → hydrogen peroxide + dioxygen in the cytosol. Mn superoxide dismutase, encoded by (ECIAI1_4114) or (ECIAI1_1698) or (ECIAI1_1708).
Subsystem: ethylene biosynthesis III (microbes)

- D-tagatofuranose 6-phosphate + ATP → H+ + D-tagatofuranose 1,6-bisphosphate + ADP in the cytosol. putative tagatose 6-phosphate kinase GatZ, encoded by (ECIAI1_3280) or (ECIAI1_2169).
- D-tagatofuranose 1,6-bisphosphate → glycerone phosphate + D-glyceraldehyde 3-phosphate in the cytosol. tagatose-bisphosphate aldolase 2, encoded by (ECIAI1_2170) or (ECIAI1_2170) or (ECIAI1_3287) or (ECIAI1_4081) or (ECIAI1_3287).
Subsystem: lactose and galactose degradation I

- thiamine phosphate + ATP → thiamine diphosphate + ADP in the cytosol. thiamin-monophosphate kinase, encoded by ECIAI1_0417.
Subsystem: thiamine salvage I

- 4-methyl-5-(2-phosphooxyethyl)thiazole + 4-amino-2-methyl-5-(diphosphooxymethyl)pyrimidine + H+ → thiamine phosphate + diphosphate in the cytosol. thiamine-phosphate pyrophosphorylase, encoded by ECIAI1_4208.
Subsystem: thiamine diphosphate biosynthesis IV (eukaryotes)

- a 2,3,4-saturated fatty acyl CoA + H2O → a 2,3,4-saturated fatty acid + CoA + H+ in the cytosol. Acyl-CoA thioesterase II, encoded by (ECIAI1_0497) or (ECIAI1_0456).
Subsystem: acyl-CoA hydrolysis

- an oxidized thioredoxin + NADPH + H+ → a reduced thioredoxin + NADP+ in the cytosol. thioredoxin reductase, encoded by ECIAI1_0928.
Subsystem: thioredoxin pathway

- thiosulfate + hydrogen cyanide → 2 H+ + sulfite + thiocyanate in the cytosol. putative thiosulfate sulfurtransferase YnjE precursor, encoded by (ECIAI1_3568) or (ECIAI1_1818).
Subsystem: thiosulfate disproportionation IV (rhodanese)

- L-threonine → ammonium + 2-oxobutanoate in the cytosol. threonine dehydratase, catabolic, encoded by (ECIAI1_3266) or (ECIAI1_3959) or (ECIAI1_3261) or (ECIAI1_1883).
Subsystem: L-threonine degradation V

- L-threonine + NAD+ → L-2-amino-3-oxobutanoate + NADH + H+ in the cytosol. threonine 3-dehydrogenase, encoded by ECIAI1_3789.
Subsystem: aminopropanol phosphate biosynthesis II

- L-threonine + NAD+ → L-2-amino-3-oxobutanoate + NADH + H+ in the cytosol. threonine 3-dehydrogenase, encoded by ECIAI1_3789.
Subsystem: L-threonine degradation III (to methylglyoxal)

- L-threonine ⇌ glycine + acetaldehyde in the cytosol. low-specificity L-threonine aldolase, encoded by ECIAI1_0910.
Subsystem: glycine biosynthesis IV

- UDP-α-D-glucose + D-glucopyranose 6-phosphate → α,α-trehalose 6-phosphate + UDP + H+ in the cytosol. trehalose-6-phosphate synthase, encoded by ECIAI1_1981.
- α,α-trehalose 6-phosphate + H2O → α,α-trehalose + phosphate in the cytosol. trehalose phosphatase, encoded by ECIAI1_1982.
Subsystem: trehalose biosynthesis I

- α,α-trehalose 6-phosphate + H2O → α,α-trehalose + phosphate in the cytosol. trehalose phosphatase, encoded by ECIAI1_1982.
Subsystem: trehalose biosynthesis III

- L-tryptophan + 2-oxoglutarate ⇌ (indol-3-yl)pyruvate + L-glutamate in the cytosol. putative aminotransferase, encoded by (ECIAI1_0969) or (ECIAI1_2445) or (ECIAI1_1435) or (ECIAI1_4285) or (ECIAI1_2364).
Subsystem: indole-3-acetate biosynthesis VI (bacteria)

- L-tryptophan + 2-oxoglutarate ⇌ (indol-3-yl)pyruvate + L-glutamate in the cytosol. putative aminotransferase, encoded by (ECIAI1_0969) or (ECIAI1_2445) or (ECIAI1_1435) or (ECIAI1_4285) or (ECIAI1_2364).
Subsystem: L-tryptophan degradation IV (via indole-3-lactate)

- L-tryptophan + 2-oxoglutarate ⇌ (indol-3-yl)pyruvate + L-glutamate in the cytosol. putative aminotransferase, encoded by (ECIAI1_0969) or (ECIAI1_2445) or (ECIAI1_1435) or (ECIAI1_4285) or (ECIAI1_2364).
Subsystem: L-tryptophan degradation XIII (Stickland reaction)

- L-tryptophan + 2-oxoglutarate ⇌ (indol-3-yl)pyruvate + L-glutamate in the cytosol. putative aminotransferase, encoded by (ECIAI1_0969) or (ECIAI1_2445) or (ECIAI1_1435) or (ECIAI1_4285) or (ECIAI1_2364).
Subsystem: L-tryptophan degradation VIII (to tryptophol)

- L-tyrosine + 2-oxoglutarate ⇌ 3-(4-hydroxyphenyl)pyruvate + L-glutamate in the cytosol. putative aminotransferase, encoded by (ECIAI1_0969) or (ECIAI1_2445) or (ECIAI1_1435) or (ECIAI1_4285) or (ECIAI1_2364).
Subsystem: L-tyrosine degradation II

- L-tyrosine + 2-oxoglutarate ⇌ 3-(4-hydroxyphenyl)pyruvate + L-glutamate in the cytosol. putative aminotransferase, encoded by (ECIAI1_0969) or (ECIAI1_2445) or (ECIAI1_1435) or (ECIAI1_4285) or (ECIAI1_2364).
Subsystem: L-tyrosine degradation I

- L-tyrosine + 2-oxoglutarate ⇌ 3-(4-hydroxyphenyl)pyruvate + L-glutamate in the cytosol. putative aminotransferase, encoded by (ECIAI1_0969) or (ECIAI1_2445) or (ECIAI1_1435) or (ECIAI1_4285) or (ECIAI1_2364).
Subsystem: atromentin biosynthesis

- L-tyrosine + 2-oxoglutarate ⇌ 3-(4-hydroxyphenyl)pyruvate + L-glutamate in the cytosol. putative aminotransferase, encoded by (ECIAI1_0969) or (ECIAI1_2445) or (ECIAI1_1435) or (ECIAI1_4285) or (ECIAI1_2364).
Subsystem: L-tyrosine degradation III

- L-tyrosine + 2-oxoglutarate ⇌ 3-(4-hydroxyphenyl)pyruvate + L-glutamate in the cytosol. putative aminotransferase, encoded by (ECIAI1_0969) or (ECIAI1_2445) or (ECIAI1_1435) or (ECIAI1_4285) or (ECIAI1_2364).
Subsystem: 4-hydroxyphenylpyruvate biosynthesis

- L-tyrosine + 2-oxoglutarate ⇌ 3-(4-hydroxyphenyl)pyruvate + L-glutamate in the cytosol. putative aminotransferase, encoded by (ECIAI1_0969) or (ECIAI1_2445) or (ECIAI1_1435) or (ECIAI1_4285) or (ECIAI1_2364).
Subsystem: L-tyrosine degradation V (Stickland reaction)

- L-tyrosine + 2-oxoglutarate ⇌ 3-(4-hydroxyphenyl)pyruvate + L-glutamate in the cytosol. putative aminotransferase, encoded by (ECIAI1_0969) or (ECIAI1_2445) or (ECIAI1_1435) or (ECIAI1_4285) or (ECIAI1_2364).
Subsystem: rosmarinic acid biosynthesis I

- L-tyrosine + 2-oxoglutarate ⇌ 3-(4-hydroxyphenyl)pyruvate + L-glutamate in the cytosol. putative aminotransferase, encoded by (ECIAI1_0969) or (ECIAI1_2445) or (ECIAI1_1435) or (ECIAI1_4285) or (ECIAI1_2364).
Subsystem: (S)-reticuline biosynthesis I

- L-tyrosine + 2-oxoglutarate ⇌ 3-(4-hydroxyphenyl)pyruvate + L-glutamate in the cytosol. putative aminotransferase, encoded by (ECIAI1_0969) or (ECIAI1_2445) or (ECIAI1_1435) or (ECIAI1_4285) or (ECIAI1_2364).
Subsystem: 4-hydroxybenzoate biosynthesis I (eukaryotes)

- L-tyrosine + 2-oxoglutarate ⇌ 3-(4-hydroxyphenyl)pyruvate + L-glutamate in the cytosol. putative aminotransferase, encoded by (ECIAI1_0969) or (ECIAI1_2445) or (ECIAI1_1435) or (ECIAI1_4285) or (ECIAI1_2364).
Subsystem: L-tyrosine degradation IV (to 4-methylphenol)

- UDP-N-acetyl-α-D-glucosamine ⇌ UDP-N-acetyl-α-D-mannosamine in the cytosol. UDP-N-acetylglucosamine 2-epimerase, encoded by ECIAI1_3973.
- UDP-N-acetyl-α-D-mannosamine + 2 NAD+ + H2O → UDP-N-acetyl-α-D-mannosaminuronate + 2 NADH + 3 H+ in the cytosol. UDP-N-acetyl-D-mannosamine dehydrogenase, encoded by ECIAI1_3974.
Subsystem: UDP-N-acetyl-alpha-D-mannosaminouronate biosynthesis

- UDP-α-D-glucose ⇌ UDP-α-D-galactose in the cytosol. UDP-galactose-4-epimerase, encoded by ECIAI1_2111 and ECIAI1_2117 and ECIAI1_0727.
Subsystem: mycolyl-arabinogalactan-peptidoglycan complex biosynthesis

- UDP-α-D-glucose ⇌ UDP-α-D-galactose in the cytosol. UDP-galactose-4-epimerase, encoded by ECIAI1_2111 and ECIAI1_2117 and ECIAI1_0727.
Subsystem: UDP-alpha-D-galactose biosynthesis

- UDP-α-D-glucose ⇌ UDP-α-D-galactose in the cytosol. UDP-galactose-4-epimerase, encoded by ECIAI1_2111 and ECIAI1_2117 and ECIAI1_0727.
Subsystem: colanic acid building blocks biosynthesis

- UDP-α-D-glucose ⇌ UDP-α-D-galactose in the cytosol. UDP-galactose-4-epimerase, encoded by ECIAI1_2111 and ECIAI1_2117 and ECIAI1_0727.
Subsystem: superpathway of UDP-glucose-derived O-antigen building blocks biosynthesis

- UDP-α-D-glucose + 2 NAD+ + H2O → UDP-α-D-glucuronate + 2 NADH + 3 H+ in the cytosol. UDP-glucose 6-dehydrogenase, encoded by ECIAI1_2108.
Subsystem: UDP-alpha-D-glucuronate biosynthesis (from UDP-glucose)

- UDP-α-D-glucose + 2 NAD+ + H2O → UDP-α-D-glucuronate + 2 NADH + 3 H+ in the cytosol. UDP-glucose 6-dehydrogenase, encoded by ECIAI1_2108.
Subsystem: teichuronic acid biosynthesis (B. subtilis 168)

- 5-phospho-α-D-ribose 1-diphosphate + uracil → diphosphate + UMP in the cytosol. uracil phosphoribosyltransferase, encoded by ECIAI1_2550.
Subsystem: pyrimidine nucleobases salvage I

- 2 H+ + H2O + (S)-ureidoglycolate → 2 ammonium + CO2 + glyoxylate in the cytosol. hypothetical protein, encoded by ECIAI1_0508.
Subsystem: allantoin degradation to glyoxylate II

- uroporphyrinogen-III + 4 H+ → coproporphyrinogen III + 4 CO2 in the cytosol. uroporphyrinogen decarboxylase, encoded by ECIAI1_4212.
Subsystem: heme b biosynthesis IV (Gram-positive bacteria)

- xanthosine + phosphate → xanthine + α-D-ribose-1-phosphate in the cytosol. purine nucleoside phosphorylase, encoded by ECIAI1_4607.
- 5-phospho-α-D-ribose 1-diphosphate + xanthine → XMP + diphosphate in the cytosol. xanthine-guanine phosphoribosyltransferase, encoded by ECIAI1_0277.
Subsystem: xanthine and xanthosine salvage

- D-xylose ⇌ D-xylulose in the cytosol. xylose isomerase, encoded by ECIAI1_3730.
- D-xylulose + ATP → H+ + D-xylulose 5-phosphate + ADP in the cytosol. xylulose kinase, encoded by ECIAI1_3729.
Subsystem: D-xylose degradation I

- D-xylulose + ATP → H+ + D-xylulose 5-phosphate + ADP in the cytosol. xylulose kinase, encoded by ECIAI1_3729.
Subsystem: D-arabitol degradation

- D-xylulose + ATP → H+ + D-xylulose 5-phosphate + ADP in the cytosol. xylulose kinase, encoded by ECIAI1_3729.
Subsystem: xylitol degradation